Pathway: Biosynthesis of secondary metabolites - Allorhizobium ampelinum (part 3 of 3)
KEGG pathway avi01110
Organism: Allorhizobium ampelinum (Prokaryotes > Bacteria > Alphaproteobacteria > Allorhizobium)
Derived from the reference map by orthology, which does not show that the pathway is active here.

Further reactions:
  L-Ornithine <=> Putrescine. L-Ornithine <=> Putrescine + CO2 (R00670, EC 4.1.1.17). Catalysed by ornithine decarboxylase: Avi_3377, speF (Avi_3806).
  L-Ornithine <=> L-Proline. L-Ornithine <=> L-Proline + Ammonia (R00671, EC 4.3.1.12). Catalysed by ornithine cyclodeaminase: ocd (Avi_5979).
  sn-Glycerol 3-phosphate <=> Glycerone phosphate. sn-Glycerol 3-phosphate + NAD+ <=> Glycerone phosphate + NADH + H+ (R00842, EC 1.1.1.94). Catalysed by glycerol-3-phosphate dehydrogenase (NAD(P)+): gpsA (Avi_4143).
  sn-Glycerol 3-phosphate <=> Glycerone phosphate. sn-Glycerol 3-phosphate + NADP+ <=> Glycerone phosphate + NADPH + H+ (R00844, EC 1.1.1.94). Catalysed by glycerol-3-phosphate dehydrogenase (NAD(P)+): gpsA.
  sn-Glycerol 3-phosphate <=> Glycerone phosphate. sn-Glycerol 3-phosphate + FAD <=> Glycerone phosphate + FADH2 (R00848, EC 1.1.5.3). Catalysed by glycerol-3-phosphate dehydrogenase: glpD (Avi_0094).
  sn-Glycerol 3-phosphate <=> 1-Acyl-sn-glycerol 3-phosphate. Acyl phosphate + sn-Glycerol 3-phosphate <=> 1-Acyl-sn-glycerol 3-phosphate + Orthophosphate (R12241, EC 2.3.1.275). Catalysed by acyl phosphate:glycerol-3-phosphate acyltransferase: Avi_1760.
  D-Ribulose 5-phosphate <=> D-Xylulose 5-phosphate (R01529, EC 5.1.3.1). Catalysed by ribulose-phosphate 3-epimerase: rpe (Avi_2419).
  2-Polyprenyl-6-methoxyphenol <=> 2-Polyprenyl-6-methoxy-1,4-benzoquinone. 2-Polyprenyl-6-methoxyphenol + Oxygen <=> 2-Polyprenyl-6-methoxy-1,4-benzoquinone + H2O (R08773, EC 1.14.13.-). Catalysed by 2-octaprenyl-6-methoxyphenol hydroxylase: ubiH, Avi_4242.
  2-Polyprenyl-6-methoxy-1,4-benzoquinone <=> 2-Polyprenyl-3-methyl-6-methoxy-1,4-benzoquinone. 2-Polyprenyl-6-methoxy-1,4-benzoquinone + S-Adenosyl-L-methionine <=> 2-Polyprenyl-3-methyl-6-methoxy-1,4-benzoquinone + S-Adenosyl-L-homocysteine (R08774). Catalysed by demethylmenaquinone methyltransferase / 2-methoxy-6-polyprenyl-1,4-benzoquinol methylase: ubiE.
  D-Fructose 1,6-bisphosphate <=> Glycerone phosphate + D-Glyceraldehyde 3-phosphate (R01068, EC 4.1.2.13). Catalysed by fructose-bisphosphate aldolase, class I: Avi_3652.
  D-Glyceraldehyde 3-phosphate <=> Glycerone phosphate (R01015, EC 5.3.1.1). Catalysed by triosephosphate isomerase (TIM): tpiA (Avi_2230).
  D-Glyceraldehyde 3-phosphate <=> 3-Phospho-D-glyceroyl phosphate. D-Glyceraldehyde 3-phosphate + Orthophosphate + NAD+ <=> 3-Phospho-D-glyceroyl phosphate + NADH + H+ (R01061, EC 1.2.1.12). Catalysed by glyceraldehyde 3-phosphate dehydrogenase (phosphorylating): gapA (Avi_3637).
  D-Glyceraldehyde 3-phosphate + D-Fructose 6-phosphate <=> D-Erythrose 4-phosphate + D-Xylulose 5-phosphate. D-Fructose 6-phosphate + D-Glyceraldehyde 3-phosphate <=> D-Erythrose 4-phosphate + D-Xylulose 5-phosphate (R01067, EC 2.2.1.1). Catalysed by transketolase: tktA (Avi_3638).
  D-Glyceraldehyde 3-phosphate + Sedoheptulose 7-phosphate <=> D-Xylulose 5-phosphate + D-Ribose 5-phosphate. Sedoheptulose 7-phosphate + D-Glyceraldehyde 3-phosphate <=> D-Ribose 5-phosphate + D-Xylulose 5-phosphate (R01641, EC 2.2.1.1). Catalysed by transketolase: tktA.
  D-Ribose 5-phosphate <=> 5-Phospho-alpha-D-ribose 1-diphosphate. ATP + D-Ribose 5-phosphate <=> AMP + 5-Phospho-alpha-D-ribose 1-diphosphate (R01049, EC 2.7.6.1). Catalysed by ribose-phosphate pyrophosphokinase: prsA (Avi_3177).
  D-Ribose 5-phosphate <=> D-Ribulose 5-phosphate (R01056, EC 5.3.1.6). Catalysed by ribose 5-phosphate isomerase A: rpiA (Avi_2081).
  D-Glyceraldehyde 3-phosphate + Sedoheptulose 7-phosphate <=> D-Erythrose 4-phosphate + D-Fructose 6-phosphate. Sedoheptulose 7-phosphate + D-Glyceraldehyde 3-phosphate <=> D-Erythrose 4-phosphate + D-Fructose 6-phosphate (R08575, EC 2.2.1.2). Catalysed by transaldolase: tal (Avi_3850).
  D-Fructose 6-phosphate <=> D-Fructose 1,6-bisphosphate. Diphosphate + D-Fructose 6-phosphate <=> Orthophosphate + D-Fructose 1,6-bisphosphate (R00764, EC 2.7.1.90). Catalysed by diphosphate-dependent phosphofructokinase: pfp (Avi_2909).
  2-Oxoadipate <=> Glutaryl-CoA. 2-Oxoadipate + CoA + NAD+ <=> Glutaryl-CoA + CO2 + NADH + H+ (R01933, EC 1.2.1.-). Catalysed by dihydrolipoyl dehydrogenase: lpdA; 2-oxoglutarate dehydrogenase E2 component (dihydrolipoamide succinyltransferase): sucB.
  Glutaryl-CoA <=> Crotonoyl-CoA. Glutaryl-CoA + Electron-transferring flavoprotein <=> Crotonoyl-CoA + Reduced electron-transferring flavoprotein + CO2 (R02488, EC 1.3.8.6). Catalysed by glutaryl-CoA dehydrogenase: gcdH (Avi_5908).
  Indole <=> L-Tryptophan. L-Serine + Indole <=> L-Tryptophan + H2O (R00674, EC 4.2.1.20). Catalysed by tryptophan synthase alpha chain: trpA; tryptophan synthase beta chain: trpB.
  Shikimate <=> 3-Dehydroshikimate. Shikimate + PQQ <=> 3-Dehydroshikimate + PQQH2 (R02415, EC 1.1.5.8). Catalysed by quinate dehydrogenase (quinone): Avi_5248.
  L-Arginine <=> Urea + L-Ornithine. L-Arginine + H2O <=> L-Ornithine + Urea (R00551, EC 3.5.3.1). Catalysed by arginase: rocF (Avi_5977).
  Urea <=> Urea-1-carboxylate. ATP + Urea + HCO3- <=> ADP + Orthophosphate + Urea-1-carboxylate (R00774, EC 6.3.4.6). Catalysed by urea/guanidine carboxylase: pccA (Avi_2502), Avi_5869.
  Urea-1-carboxylate <=> CO2. Urea-1-carboxylate + H2O <=> 2 CO2 + 2 Ammonia (R00005, EC 3.5.1.54). Catalysed by allophanate hydrolase: Avi_5649.
  Agmatine <=> Putrescine. Agmatine + H2O <=> Putrescine + Urea (R01157, EC 3.5.3.11). Catalysed by agmatinase: speB (Avi_1675), Avi_2237.
  Propanoyl-CoA <=> (S)-Methylmalonyl-CoA. ATP + Propanoyl-CoA + HCO3- <=> ADP + Orthophosphate + (S)-Methylmalonyl-CoA (R01859, EC 6.4.1.3). Catalysed by propionyl-CoA carboxylase alpha subunit: accC (Avi_5683); propionyl-CoA carboxylase beta subunit: Avi_5680; acetyl-CoA/propionyl-CoA/long-chain acyl-CoA carboxylase, biotin carboxylase, biotin carboxyl carrier protein: Avi_5845.
  Prephenate <=> 3-(4-Hydroxyphenyl)pyruvate. Prephenate + NAD+ <=> 3-(4-Hydroxyphenyl)pyruvate + CO2 + NADH + H+ (R01728, EC 1.3.1.12). Catalysed by cyclohexadieny/prephenate dehydrogenase: tyrC.
  Isocitrate <=> Oxalosuccinate. Isocitrate + NADP+ <=> Oxalosuccinate + NADPH + H+ (R01899, EC 1.1.1.42). Catalysed by isocitrate dehydrogenase: icdA (Avi_1913).
  Oxalosuccinate <=> 2-Oxoglutarate. Oxalosuccinate <=> 2-Oxoglutarate + CO2 (R00268, EC 1.1.1.42). Catalysed by isocitrate dehydrogenase: icdA.
  (S)-Malate <=> Oxaloacetate. (S)-Malate + Quinone <=> Oxaloacetate + Hydroquinone (R00361, EC 1.1.5.4). Catalysed by malate dehydrogenase (quinone): mqo (Avi_0851).
  (S)-Malate <=> Fumarate. (S)-Malate <=> Fumarate + H2O (R01082, EC 4.2.1.2). Catalysed by fumarate hydratase, class I: Avi_2076; fumarate hydratase, class II: fumC (Avi_2077).
  D-Glucose 1-phosphate <=> alpha-D-Glucose 6-phosphate (R00959, EC 5.4.2.2). Catalysed by phosphoglucomutase: pgm (Avi_3763).
  alpha-D-Glucose 6-phosphate <=> beta-D-Glucose 6-phosphate (R02739, EC 5.3.1.9). Catalysed by glucose-6-phosphate isomerase: pgi (Avi_0534).
  beta-D-Glucose 6-phosphate <=> D-Glucono-1,5-lactone 6-phosphate. beta-D-Glucose 6-phosphate + NADP+ <=> D-Glucono-1,5-lactone 6-phosphate + NADPH + H+ (R02736, EC 1.1.1.363, 1.1.1.49). Catalysed by glucose-6-phosphate 1-dehydrogenase: zwf (Avi_0798), Avi_7570.
  D-Glucono-1,5-lactone 6-phosphate <=> 6-Phospho-D-gluconate. D-Glucono-1,5-lactone 6-phosphate + H2O <=> 6-Phospho-D-gluconate (R02035, EC 3.1.1.31). Catalysed by 6-phosphogluconolactonase: pgl (Avi_0797).
  6-Phospho-D-gluconate <=> D-Ribulose 5-phosphate. 6-Phospho-D-gluconate + NADP+ <=> D-Ribulose 5-phosphate + CO2 + NADPH + H+ (R01528, EC 1.1.1.44). Catalysed by 6-phosphogluconate dehydrogenase: gnd (Avi_2396), Avi_7571.
  6-Phospho-D-gluconate <=> D-Ribulose 5-phosphate. 6-Phospho-D-gluconate + NAD+ <=> D-Ribulose 5-phosphate + CO2 + NADH + H+ (R10221, EC 1.1.1.343). Catalysed by 6-phosphogluconate dehydrogenase: gnd, Avi_7571.
  beta-D-Glucose 6-phosphate <=> D-Glucono-1,5-lactone 6-phosphate. beta-D-Glucose 6-phosphate + NAD+ <=> D-Glucono-1,5-lactone 6-phosphate + NADH + H+ (R10907, EC 1.1.1.363). Catalysed by glucose-6-phosphate 1-dehydrogenase: zwf, Avi_7570.
  alpha-D-Glucose 6-phosphate <=> beta-D-Fructose 6-phosphate (R02740, EC 5.3.1.9). Catalysed by glucose-6-phosphate isomerase: pgi.
  alpha-D-Glucose 6-phosphate <=> D-Fructose 6-phosphate (R13199, EC 5.3.1.9). Catalysed by glucose-6-phosphate isomerase: pgi.
  D-Glucose 1-phosphate <=> D-Glucose 6-phosphate (R08639, EC 5.4.2.2). Catalysed by phosphoglucomutase: pgm.
  D-Glucose 6-phosphate <=> D-Glucose. ATP + D-Glucose <=> ADP + D-Glucose 6-phosphate (R00299, EC 2.7.1.2). Catalysed by glucokinase: glk (Avi_0239).
  D-Glucono-1,5-lactone <=> D-Gluconic acid. D-Glucono-1,5-lactone + H2O <=> D-Gluconic acid (R01519, EC 3.1.1.17). Catalysed by gluconolactonase: Avi_5723.
  D-Gluconic acid <=> 6-Phospho-D-gluconate. ATP + D-Gluconic acid <=> ADP + 6-Phospho-D-gluconate (R01737, EC 2.7.1.12). Catalysed by gluconokinase: gntK (Avi_0840), gntK (Avi_5034), gntK (Avi_9123).
  D-Glucose <=> D-Glucono-1,5-lactone. D-Glucose + Ubiquinone <=> D-Glucono-1,5-lactone + Ubiquinol (R06620, EC 1.1.5.2). Catalysed by quinoprotein glucose dehydrogenase: gcd (Avi_2843).
  D-Glucose 6-phosphate <=> D-Fructose 6-phosphate (R00771, EC 5.3.1.9). Catalysed by glucose-6-phosphate isomerase: pgi.
  1D-myo-Inositol 3-phosphate <=> myo-Inositol. 1D-myo-Inositol 3-phosphate + H2O <=> myo-Inositol + Orthophosphate (R01187, EC 3.1.3.25). Catalysed by myo-inositol-1(or 4)-monophosphatase: Avi_0902, accG (Avi_2693), suhB (Avi_3672), suhB (Avi_5608).
  myo-Inositol <=> 2,4,6/3,5-Pentahydroxycyclohexanone. myo-Inositol + NAD+ <=> 2,4,6/3,5-Pentahydroxycyclohexanone + NADH + H+ (R01183, EC 1.1.1.18). Catalysed by myo-inositol 2-dehydrogenase / D-chiro-inositol 1-dehydrogenase: idhA (Avi_0074).
  Starch <=> D-Glucose 1-phosphate. Starch + Orthophosphate <=> Amylose + D-Glucose 1-phosphate (R02111, EC 2.4.1.1). Catalysed by glycogen phosphorylase: glgP (Avi_3758); 4-alpha-glucanotransferase: Avi_5566.
  Starch <=> Maltose + Dextrin. Starch <=> Dextrin + Maltose (R02112, EC 3.2.1.1). Catalysed by maltose alpha-D-glucosyltransferase / alpha-amylase: aglA (Avi_5564), Avi_8020.
  Maltodextrin <=> Maltose. Maltodextrin + H2O <=> Maltose (R11262, EC 3.2.1.1). Catalysed by maltose alpha-D-glucosyltransferase / alpha-amylase: aglA, Avi_8020.
  L-Homoserine <=> O-Succinyl-L-homoserine. Succinyl-CoA + L-Homoserine <=> CoA + O-Succinyl-L-homoserine (R01777, EC 2.3.1.46). Catalysed by homoserine O-succinyltransferase/O-acetyltransferase: metA (Avi_4253).
  Succinate <=> Succinyl-CoA. ATP + Succinate + CoA <=> ADP + Orthophosphate + Succinyl-CoA (R00405, EC 6.2.1.5). Catalysed by succinyl-CoA synthetase alpha subunit: sucD (Avi_4124); succinyl-CoA synthetase beta subunit: sucC (Avi_4127).
  Succinate <=> Fumarate. Quinone + Succinate <=> Hydroquinone + Fumarate (R02164, EC 1.3.5.1). Catalysed by succinate dehydrogenase flavoprotein subunit: sdhA (Avi_4135); succinate dehydrogenase iron-sulfur subunit: sdhB (Avi_4134); succinate dehydrogenase cytochrome b subunit: sdhC (Avi_4137); succinate dehydrogenase membrane anchor subunit: sdhD (Avi_4136).
  Succinate <=> Succinyl-CoA. Succinyl-CoA + Acetate <=> Acetyl-CoA + Succinate (R10343, EC 2.8.3.18). Catalysed by succinyl-CoA:acetate CoA-transferase: Avi_0516.
  L-Threonine <=> Glycine. L-Threonine <=> Glycine + Acetaldehyde (R00751, EC 4.1.2.48). Catalysed by threonine aldolase: Avi_3736.
  L-Threonine <=> 2-Oxobutanoate. L-Threonine <=> 2-Oxobutanoate + Ammonia (R00996, EC 4.3.1.19). Catalysed by threonine dehydratase: ilvA.
  Zeaxanthin <=> Zeaxanthin diglucoside. Zeaxanthin + 2 UDP-glucose <=> Zeaxanthin diglucoside + 2 UDP (R07574, EC 2.4.1.276). Catalysed by zeaxanthin glucosyltransferase: Avi_9626.
  Fe-coproporphyrin III <=> Coproporphyrin III. Fe-coproporphyrin III + 2 H+ <=> Coproporphyrin III + Fe2+ (R11329, EC 4.99.1.9). Catalysed by protoporphyrin/coproporphyrin ferrochelatase: hemH.
  Aminofructose 6-phosphate <=> Iminoerythrose 4-phosphate. Aminofructose 6-phosphate + D-Ribose 5-phosphate <=> Iminoerythrose 4-phosphate + Sedoheptulose 7-phosphate (R06590, EC 2.2.1.1). Catalysed by transketolase: tktA.
  AMP <=> ADP. ATP + AMP <=> 2 ADP (R00127, EC 2.7.4.3). Catalysed by adenylate kinase: adk (Avi_1864).
  IMP <=> 1-(5'-Phosphoribosyl)-5-formamido-4-imidazolecarboxamide. IMP + H2O <=> 1-(5'-Phosphoribosyl)-5-formamido-4-imidazolecarboxamide (R01127, EC 3.5.4.10). Catalysed by phosphoribosylaminoimidazolecarboxamide formyltransferase / IMP cyclohydrolase: purH (Avi_4292).
  IMP <=> Xanthosine 5'-phosphate. IMP + NAD+ + H2O <=> Xanthosine 5'-phosphate + NADH + H+ (R01130, EC 1.1.1.205). Catalysed by IMP dehydrogenase: guaB (Avi_5770).
  Xanthosine 5'-phosphate <=> Xanthine. Xanthosine 5'-phosphate + Diphosphate <=> Xanthine + 5-Phospho-alpha-D-ribose 1-diphosphate (R02142, EC 2.4.2.22, 2.4.2.8). Catalysed by hypoxanthine phosphoribosyltransferase: hpt (Avi_4024); xanthine phosphoribosyltransferase: gpt (Avi_2602).
  Xanthosine 5'-phosphate <=> Xanthosine. Xanthosine 5'-phosphate + H2O <=> Xanthosine + Orthophosphate (R02719, EC 3.1.3.5). Catalysed by 5'/3'-nucleotidase: surE (Avi_2664); 5'-nucleotidase / UDP-sugar diphosphatase: Avi_3711.
  Xanthosine <=> Xanthine. Xanthosine + Orthophosphate <=> Xanthine + alpha-D-Ribose 1-phosphate (R02297, EC 2.4.2.1). Catalysed by purine-nucleoside phosphorylase: Avi_0263.
  L-Asparagine <=> L-Aspartate. L-Asparagine + H2O <=> L-Aspartate + Ammonia (R00485, EC 3.5.1.1). Catalysed by L-asparaginase: Avi_2490, Avi_7100; L-asparaginase / beta-aspartyl-peptidase: asg (Avi_7322).
  Sulfate <=> Adenylyl sulfate. ATP + Sulfate <=> Diphosphate + Adenylyl sulfate (R00529, EC 2.7.7.4). Catalysed by bifunctional enzyme CysN/CysC: cysN (Avi_9629); sulfate adenylyltransferase subunit 1: cysN (Avi_1122); sulfate adenylyltransferase subunit 2: cysD (Avi_1120), Avi_9630.
  N-Acetylornithine <=> L-Ornithine. N-Acetylornithine + H2O <=> Acetate + L-Ornithine (R00669, EC 3.5.1.16). Catalysed by acetylornithine deacetylase: argE (Avi_5675).
  (S)-Lactate <=> Pyruvate. (S)-Lactate + NAD+ <=> Pyruvate + NADH + H+ (R00703, EC 1.1.1.27). Catalysed by L-lactate dehydrogenase: mdh (Avi_4103).
  Ethanol <=> Acetaldehyde. Ethanol + NADP+ <=> Acetaldehyde + NADPH + H+ (R00746, EC 1.1.1.2). Catalysed by alcohol dehydrogenase (NADP+): adh (Avi_3348).
  Ethanol <=> Acetaldehyde. Ethanol + NAD+ <=> Acetaldehyde + NADH + H+ (R00754, EC 1.1.1.1). Catalysed by alcohol dehydrogenase: Avi_2036; S-(hydroxymethyl)glutathione dehydrogenase / alcohol dehydrogenase: adhC (Avi_2506); alcohol dehydrogenase, propanol-preferring: adhP (Avi_5768), adhP (Avi_8187), adhP (Avi_9223).
  5-Phosphoribosylamine <=> 5-Phospho-alpha-D-ribose 1-diphosphate. 5-Phosphoribosylamine + Diphosphate + L-Glutamate <=> L-Glutamine + 5-Phospho-alpha-D-ribose 1-diphosphate + H2O (R01072, EC 2.4.2.14). Catalysed by amidophosphoribosyltransferase: purF (Avi_1499).
  L-Leucine <=> 4-Methyl-2-oxopentanoate. L-Leucine + 2-Oxoglutarate <=> 4-Methyl-2-oxopentanoate + L-Glutamate (R01090, EC 2.6.1.42). Catalysed by branched-chain amino acid aminotransferase: ilvE, Avi_1393.
  Butanoyl-CoA <=> Crotonoyl-CoA. Butanoyl-CoA + FAD <=> FADH2 + Crotonoyl-CoA (R01175, EC 1.3.8.7). Catalysed by acyl-CoA dehydrogenase: acd (Avi_6022).
  alpha-D-Glucose <=> beta-D-Glucose (R01602, EC 5.1.3.3). Catalysed by aldose 1-epimerase: galM (Avi_4249).
  beta-D-Glucose <=> beta-D-Glucose 6-phosphate. ATP + beta-D-Glucose <=> ADP + beta-D-Glucose 6-phosphate (R01600, EC 2.7.1.2). Catalysed by glucokinase: glk.
  beta-D-Glucose <=> beta-D-Glucose 6-phosphate. Polyphosphate + beta-D-Glucose <=> Polyphosphate + beta-D-Glucose 6-phosphate (R02187, EC 2.7.1.63). Catalysed by polyphosphate glucokinase: Avi_7569.
  Apo-[acyl-carrier protein] <=> Acyl-carrier protein. CoA + Apo-[acyl-carrier protein] <=> Adenosine 3',5'-bisphosphate + Acyl-carrier protein (R01625, EC 2.7.8.7). Catalysed by enterobactin synthetase component D / holo-[acyl-carrier protein] synthase: Avi_5813.
  alpha-D-Glucose <=> alpha-D-Glucose 6-phosphate. ATP + alpha-D-Glucose <=> ADP + alpha-D-Glucose 6-phosphate (R01786, EC 2.7.1.2). Catalysed by glucokinase: glk.
  (S)-3-Hydroxybutanoyl-CoA <=> Acetoacetyl-CoA. (S)-3-Hydroxybutanoyl-CoA + NAD+ <=> Acetoacetyl-CoA + NADH + H+ (R01975, EC 1.1.1.35). Catalysed by 3-hydroxyacyl-CoA dehydrogenase / enoyl-CoA hydratase / 3-hydroxybutyryl-CoA epimerase: fadB (Avi_0597).
  alpha-D-Glucose <=> alpha-D-Glucose 6-phosphate. Polyphosphate + alpha-D-Glucose <=> Polyphosphate + alpha-D-Glucose 6-phosphate (R02189, EC 2.7.1.63). Catalysed by polyphosphate glucokinase: Avi_7569.
  N-Acetylornithine <=> N-Acetyl-L-glutamate 5-semialdehyde. N-Acetylornithine + 2-Oxoglutarate <=> N-Acetyl-L-glutamate 5-semialdehyde + L-Glutamate (R02283, EC 2.6.1.11). Catalysed by acetylornithine/N-succinyldiaminopimelate aminotransferase: argD (Avi_0481).
  Prunasin <=> Mandelonitrile. Prunasin + H2O <=> Mandelonitrile + D-Glucose (R02558, EC 3.2.1.21). Catalysed by beta-glucosidase: Avi_0107, Avi_6257; beta-glucosidase: bgl.
  (R,R)-Butane-2,3-diol <=> (R)-Acetoin. (R,R)-Butane-2,3-diol + NAD+ <=> (R)-Acetoin + NADH + H+ (R02946, EC 1.1.1.4). Catalysed by (R,R)-butanediol dehydrogenase / meso-butanediol dehydrogenase / diacetyl reductase: Avi_7649.
  Prunasin <=> Amygdalin. Prunasin + D-Glucose <=> Amygdalin + H2O (R02985, EC 3.2.1.21). Catalysed by beta-glucosidase: Avi_0107, Avi_6257; beta-glucosidase: bgl.
  (S)-3-Hydroxybutanoyl-CoA <=> Crotonoyl-CoA. (S)-3-Hydroxybutanoyl-CoA <=> Crotonoyl-CoA + H2O (R03026, EC 4.2.1.17). Catalysed by 3-hydroxyacyl-CoA dehydrogenase / enoyl-CoA hydratase / 3-hydroxybutyryl-CoA epimerase: fadB.
  (S)-2-Methylbutanoyl-CoA <=> 2-Methylbut-2-enoyl-CoA. (S)-2-Methylbutanoyl-CoA + Acceptor <=> 2-Methylbut-2-enoyl-CoA + Reduced acceptor (R03172, EC 1.3.8.7). Catalysed by acyl-CoA dehydrogenase: acd.
  5-Phosphoribosylamine <=> 5'-Phosphoribosylglycinamide. ATP + 5-Phosphoribosylamine + Glycine <=> ADP + Orthophosphate + 5'-Phosphoribosylglycinamide (R04144, EC 6.3.4.13). Catalysed by phosphoribosylamine---glycine ligase: purD (Avi_0960).
  5'-Phosphoribosylglycinamide <=> 5'-Phosphoribosyl-N-formylglycinamide. 10-Formyltetrahydrofolate + 5'-Phosphoribosylglycinamide <=> Tetrahydrofolate + 5'-Phosphoribosyl-N-formylglycinamide (R04325, EC 2.1.2.2). Catalysed by phosphoribosylglycinamide formyltransferase 1: purN (Avi_1574).
  5'-Phosphoribosyl-N-formylglycinamide <=> 2-(Formamido)-N1-(5'-phosphoribosyl)acetamidine. ATP + 5'-Phosphoribosyl-N-formylglycinamide + L-Glutamine + H2O <=> ADP + Orthophosphate + 2-(Formamido)-N1-(5'-phosphoribosyl)acetamidine + L-Glutamate (R04463, EC 6.3.5.3). Catalysed by phosphoribosylformylglycinamidine synthase subunit PurS: purS (Avi_1905); phosphoribosylformylglycinamidine synthase subunit PurQ / glutaminase: purQ; phosphoribosylformylglycinamidine synthase subunit PurL: purL (Avi_1941).
  2-(Formamido)-N1-(5'-phosphoribosyl)acetamidine <=> Aminoimidazole ribotide. ATP + 2-(Formamido)-N1-(5'-phosphoribosyl)acetamidine <=> ADP + Orthophosphate + Aminoimidazole ribotide (R04208, EC 6.3.3.1). Catalysed by phosphoribosylformylglycinamidine cyclo-ligase: garS (Avi_1575).
  Aminoimidazole ribotide <=> 5-Carboxyamino-1-(5-phospho-D-ribosyl)imidazole. ATP + Aminoimidazole ribotide + HCO3- <=> ADP + Orthophosphate + 5-Carboxyamino-1-(5-phospho-D-ribosyl)imidazole (R07404, EC 6.3.4.18). Catalysed by 5-(carboxyamino)imidazole ribonucleotide synthase: purK (Avi_3684).
  5-Carboxyamino-1-(5-phospho-D-ribosyl)imidazole <=> 1-(5-Phospho-D-ribosyl)-5-amino-4-imidazolecarboxylate (R07405, EC 5.4.99.18). Catalysed by 5-(carboxyamino)imidazole ribonucleotide mutase: purE (Avi_3683).
  1-(5-Phospho-D-ribosyl)-5-amino-4-imidazolecarboxylate <=> 1-(5'-Phosphoribosyl)-5-amino-4-(N-succinocarboxamide)-imidazole. ATP + 1-(5-Phospho-D-ribosyl)-5-amino-4-imidazolecarboxylate + L-Aspartate <=> ADP + Orthophosphate + 1-(5'-Phosphoribosyl)-5-amino-4-(N-succinocarboxamide)-imidazole (R04591, EC 6.3.2.6). Catalysed by phosphoribosylaminoimidazole-succinocarboxamide synthase: purC (Avi_1906), purC (Avi_6031).
  1-(5'-Phosphoribosyl)-5-amino-4-(N-succinocarboxamide)-imidazole <=> 1-(5'-Phosphoribosyl)-5-amino-4-imidazolecarboxamide. 1-(5'-Phosphoribosyl)-5-amino-4-(N-succinocarboxamide)-imidazole <=> Fumarate + 1-(5'-Phosphoribosyl)-5-amino-4-imidazolecarboxamide (R04559, EC 4.3.2.2). Catalysed by adenylosuccinate lyase: purB (Avi_2417).
  1-(5'-Phosphoribosyl)-5-amino-4-imidazolecarboxamide <=> 1-(5'-Phosphoribosyl)-5-formamido-4-imidazolecarboxamide. 10-Formyltetrahydrofolate + 1-(5'-Phosphoribosyl)-5-amino-4-imidazolecarboxamide <=> Tetrahydrofolate + 1-(5'-Phosphoribosyl)-5-formamido-4-imidazolecarboxamide (R04560, EC 2.1.2.3). Catalysed by phosphoribosylaminoimidazolecarboxamide formyltransferase / IMP cyclohydrolase: purH.
  (2S,3S)-3-Hydroxy-2-methylbutanoyl-CoA <=> 2-Methylacetoacetyl-CoA. (2S,3S)-3-Hydroxy-2-methylbutanoyl-CoA + NAD+ <=> 2-Methylacetoacetyl-CoA + NADH + H+ (R04203, EC 1.1.1.35). Catalysed by 3-hydroxyacyl-CoA dehydrogenase / enoyl-CoA hydratase / 3-hydroxybutyryl-CoA epimerase: fadB.
  (2S,3S)-3-Hydroxy-2-methylbutanoyl-CoA <=> 2-Methylbut-2-enoyl-CoA. (2S,3S)-3-Hydroxy-2-methylbutanoyl-CoA <=> 2-Methylbut-2-enoyl-CoA + H2O (R04204, EC 4.2.1.17). Catalysed by 3-hydroxyacyl-CoA dehydrogenase / enoyl-CoA hydratase / 3-hydroxybutyryl-CoA epimerase: fadB.
  2-Octaprenyl-6-methoxy-1,4-benzoquinone <=> 2-Octaprenyl-3-methyl-6-methoxy-1,4-benzoquinone. 2-Octaprenyl-6-methoxy-1,4-benzoquinone + S-Adenosyl-L-methionine <=> 2-Octaprenyl-3-methyl-6-methoxy-1,4-benzoquinone + S-Adenosyl-L-homocysteine (R04990). Catalysed by demethylmenaquinone methyltransferase / 2-methoxy-6-polyprenyl-1,4-benzoquinol methylase: ubiE.
  2-Octaprenyl-3-methyl-5-hydroxy-6-methoxy-1,4-benzoquinone <=> Ubiquinone-8. 2-Octaprenyl-3-methyl-5-hydroxy-6-methoxy-1,4-benzoquinone + S-Adenosyl-L-methionine <=> Ubiquinone-8 + S-Adenosyl-L-homocysteine (R05614, EC 2.1.1.64). Catalysed by 2-polyprenyl-6-hydroxyphenyl methylase / 3-demethylubiquinone-9 3-methyltransferase: ubiG.
  meso-2,3-Butanediol <=> (S)-Acetoin. meso-2,3-Butanediol + NAD+ <=> (S)-Acetoin + NADH + H+ (R10504, EC 1.1.1.-). Catalysed by (R,R)-butanediol dehydrogenase / meso-butanediol dehydrogenase / diacetyl reductase: Avi_7649.
  Very-long-chain acyl-CoA <=> Very-long-chain alpha-carboxyacyl-CoA. ATP + Very-long-chain acyl-CoA + HCO3- <=> ADP + Orthophosphate + Very-long-chain alpha-carboxyacyl-CoA (R13256, EC 6.4.1.-). Catalysed by acetyl-CoA/propionyl-CoA/long-chain acyl-CoA carboxylase, biotin carboxylase, biotin carboxyl carrier protein: Avi_5845.
  UDP-glucose <=> D-Glucose 1-phosphate. UTP + D-Glucose 1-phosphate <=> Diphosphate + UDP-glucose (R00289, EC 2.7.7.9). Catalysed by UTP--glucose-1-phosphate uridylyltransferase: galU (Avi_3724).
  D-Fructose <=> D-Fructose 6-phosphate. ATP + D-Fructose <=> ADP + D-Fructose 6-phosphate (R00760, EC 2.7.1.4). Catalysed by fructokinase: scrK (Avi_0530).
  Sucrose <=> D-Fructose. Sucrose + H2O <=> D-Fructose + D-Glucose (R00801, EC 3.2.1.20). Catalysed by alpha-glucosidase: aglA (Avi_0788), aglA (Avi_3300).
  UDP-glucose <=> alpha,alpha'-Trehalose 6-phosphate. UDP-glucose + alpha-D-Glucose 6-phosphate <=> UDP + alpha,alpha'-Trehalose 6-phosphate (R02737, EC 2.4.1.15). Catalysed by trehalose 6-phosphate synthase: Avi_0370.
  alpha,alpha'-Trehalose 6-phosphate <=> alpha,alpha-Trehalose. alpha,alpha'-Trehalose 6-phosphate + H2O <=> alpha,alpha-Trehalose + Orthophosphate (R02778, EC 3.1.3.12). Catalysed by trehalose 6-phosphate phosphatase: Avi_0371.
  Prephytoene diphosphate <=> all-trans-Phytoene + Diphosphate (R07270, EC 2.5.1.32). Catalysed by 15-cis-phytoene synthase: crtB.
  Enzyme N6-(dihydrolipoyl)lysine + NAD+ <=> Enzyme N6-(lipoyl)lysine + NADH + H+ (R07618, EC 1.8.1.4). Catalysed by dihydrolipoyl dehydrogenase: lpdA.

Other genes on the map:
  Avi_3707: homospermidine synthase [K00808; EC 2.5.1.44]
  ppdK (Avi_1102): phosphate dikinase [K01006; EC 2.7.9.1]
  plsX (Avi_1628): fatty acid/phospholipid synthesis protein PlsX [K03621; EC 2.3.1.274]

Modules complete in this genome:
  Valine/isoleucine biosynthesis, pyruvate => valine / 2-oxobutanoate => isoleucine (M00019)
  Cysteine biosynthesis, serine => cysteine (M00021)
  Shikimate pathway, phosphoenolpyruvate + erythrose-4P => chorismate (M00022)
  Tryptophan biosynthesis, chorismate => tryptophan (M00023)
  Histidine biosynthesis, PRPP => histidine (M00026)
  Glyoxylate cycle (M00012)
  Threonine biosynthesis, aspartate => homoserine => threonine (M00018)
  Trehalose biosynthesis, D-glucose-1P => trehalose (M00565)
  Leucine biosynthesis, 2-oxoisovalerate => 2-oxoisocaproate (M00432)
  dTDP-L-Rha biosynthesis, Glc-1P => dTDP-L-Rha (M00793)
